Model Exported from COBRA Toolbox (hongzhonglu/yeast_GEM_multi_omics_analysis): Glycerophospholipid metabolism (part 2 of 2)
Organism: Saccharomyces cerevisiae S288C
178 reactions and 22 genes.

86. DAG kinase (1-16:1, 2-16:1), ER membrane
   H+ + diglyceride (1-16:1, 2-16:1) + CTP -> phosphatidate (1-16:1, 2-16:1) + CDP  (cytoplasm)
   Genes: DGK1 [YOR311C]
   Note: model.S(1281,1205) curated (PR #222)

87. CDP-diacylglycerol synthase (1-16:1, 2-16:1), ER membrane
   H+ + phosphatidate (1-16:1, 2-16:1) + CTP <-> diphosphate + CDP-diacylglycerol (1-16:1, 2-16:1)  (cytoplasm)
   Genes: CDS1 [YBR029C]

88. PS synthase (1-16:1, 2-16:1), ER membrane
   CDP-diacylglycerol (1-16:1, 2-16:1) + L-serine -> 2 H+ + CMP + phosphatidyl-L-serine (1-16:1, 2-16:1)  (cytoplasm)
   Genes: CHO1 [YER026C]
   Note: model.S(1281,1139) curated (PR #222)

89. DAG kinase (1-18:0, 2-16:1), ER membrane
   H+ + diglyceride (1-18:0, 2-16:1) + CTP -> phosphatidate (1-18:0, 2-16:1) + CDP  (cytoplasm)
   Genes: DGK1 [YOR311C]
   Note: model.S(1281,1206) curated (PR #222)

90. CDP-diacylglycerol synthase (1-18:0, 2-16:1), ER membrane
   H+ + phosphatidate (1-18:0, 2-16:1) + CTP <-> diphosphate + CDP-diacylglycerol (1-18:0, 2-16:1)  (cytoplasm)
   Genes: CDS1 [YBR029C]

91. PS synthase (1-18:0, 2-16:1), ER membrane
   CDP-diacylglycerol (1-18:0, 2-16:1) + L-serine -> 2 H+ + CMP + phosphatidyl-L-serine (1-18:0, 2-16:1)  (cytoplasm)
   Genes: CHO1 [YER026C]
   Note: model.S(1281,1140) curated (PR #222)

92. DAG kinase (1-18:1, 2-16:1), ER membrane
   H+ + diglyceride (1-18:1, 2-16:1) + CTP -> phosphatidate (1-18:1, 2-16:1) + CDP  (cytoplasm)
   Genes: DGK1 [YOR311C]
   Note: model.S(1281,1207) curated (PR #222)

93. CDP-diacylglycerol synthase (1-18:1, 2-16:1), ER membrane
   H+ + phosphatidate (1-18:1, 2-16:1) + CTP <-> diphosphate + CDP-diacylglycerol (1-18:1, 2-16:1)  (cytoplasm)
   Genes: CDS1 [YBR029C]

94. DAG kinase (1-16:0, 2-18:1), ER membrane
   H+ + diglyceride (1-16:0, 2-18:1) + CTP -> phosphatidate (1-16:0, 2-18:1) + CDP  (cytoplasm)
   Genes: DGK1 [YOR311C]
   Note: model.S(1281,1208) curated (PR #222)

95. CDP-diacylglycerol synthase (1-16:0, 2-18:1), ER membrane
   H+ + phosphatidate (1-16:0, 2-18:1) + CTP <-> diphosphate + CDP-diacylglycerol (1-16:0, 2-18:1)  (cytoplasm)
   Genes: CDS1 [YBR029C]

96. PS synthase (1-16:0, 2-18:1), ER membrane
   CDP-diacylglycerol (1-16:0, 2-18:1) + L-serine -> 2 H+ + CMP + phosphatidyl-L-serine (1-16:0, 2-18:1)  (cytoplasm)
   Genes: CHO1 [YER026C]
   Note: model.S(1281,1142) curated (PR #222)

97. DAG kinase (1-16:1, 2-18:1), ER membrane
   H+ + diglyceride (1-16:1, 2-18:1) + CTP -> phosphatidate (1-16:1, 2-18:1) + CDP  (cytoplasm)
   Genes: DGK1 [YOR311C]
   Note: model.S(1281,1209) curated (PR #222)

98. CDP-diacylglycerol synthase (1-16:1, 2-18:1), ER membrane
   H+ + phosphatidate (1-16:1, 2-18:1) + CTP <-> diphosphate + CDP-diacylglycerol (1-16:1, 2-18:1)  (cytoplasm)
   Genes: CDS1 [YBR029C]

99. DAG kinase (1-18:0, 2-18:1), ER membrane
   H+ + diglyceride (1-18:0, 2-18:1) + CTP -> phosphatidate (1-18:0, 2-18:1) + CDP  (cytoplasm)
   Genes: DGK1 [YOR311C]
   Note: model.S(1281,1210) curated (PR #222)

100. CDP-diacylglycerol synthase (1-18:0, 2-18:1), ER membrane
   H+ + phosphatidate (1-18:0, 2-18:1) + CTP <-> diphosphate + CDP-diacylglycerol (1-18:0, 2-18:1)  (cytoplasm)
   Genes: CDS1 [YBR029C]

101. DAG kinase (1-18:1, 2-18:1), ER membrane
   H+ + diglyceride (1-18:1, 2-18:1) + CTP -> phosphatidate (1-18:1, 2-18:1) + CDP  (cytoplasm)
   Genes: DGK1 [YOR311C]
   Note: model.S(1281,1211) curated (PR #222)

102. CDP-diacylglycerol synthase (1-18:1, 2-18:1), ER membrane
   H+ + phosphatidate (1-18:1, 2-18:1) + CTP <-> diphosphate + CDP-diacylglycerol (1-18:1, 2-18:1)  (cytoplasm)
   Genes: CDS1 [YBR029C]

103. ethanolaminephosphotransferase (1-16:0, 2-16:1), ER membrane
   diglyceride (1-16:0, 2-16:1) + CDP-ethanolamine -> H+ + CMP + phosphatidylethanolamine (1-16:0, 2-16:1)  (cytoplasm)
   Genes: EPT1 [YHR123W]

104. PE methyltransferase (1-16:0, 2-16:1), ER membrane
   phosphatidylethanolamine (1-16:0, 2-16:1) + S-adenosyl-L-methionine -> H+ + S-adenosyl-L-homocysteine + phosphatidyl-N-methylethanolamine (1-16:0, 2-16:1)  (cytoplasm)
   Genes: CHO2 [YGR157W] or OPI3 [YJR073C]

105. phosphatidyl-N-methylethanolamine methyltransferase (1-16:0, 2-16:1), ER membrane
   S-adenosyl-L-methionine + phosphatidyl-N-methylethanolamine (1-16:0, 2-16:1) -> H+ + S-adenosyl-L-homocysteine + phosphatidyl-N,N-dimethylethanolamine (1-16:0, 2-16:1)  (cytoplasm)
   Genes: OPI3 [YJR073C]

106. phosphatidyl-N,N-dimethylethanolamine methyltransferase (1-16:0, 2-16:1), ER membrane
   S-adenosyl-L-methionine + phosphatidyl-N,N-dimethylethanolamine (1-16:0, 2-16:1) -> H+ + S-adenosyl-L-homocysteine + phosphatidylcholine (1-16:0, 2-16:1)  (cytoplasm)
   Genes: OPI3 [YJR073C]

107. ethanolaminephosphotransferase (1-16:1, 2-16:1), ER membrane
   diglyceride (1-16:1, 2-16:1) + CDP-ethanolamine -> H+ + CMP + phosphatidylethanolamine (1-16:1, 2-16:1)  (cytoplasm)
   Genes: EPT1 [YHR123W]

108. PE methyltransferase (1-16:1, 2-16:1), ER membrane
   S-adenosyl-L-methionine + phosphatidylethanolamine (1-16:1, 2-16:1) -> H+ + S-adenosyl-L-homocysteine + phosphatidyl-N-methylethanolamine (1-16:1, 2-16:1)  (cytoplasm)
   Genes: CHO2 [YGR157W] or OPI3 [YJR073C]

109. phosphatidyl-N-methylethanolamine methyltransferase (1-16:1, 2-16:1), ER membrane
   S-adenosyl-L-methionine + phosphatidyl-N-methylethanolamine (1-16:1, 2-16:1) -> H+ + S-adenosyl-L-homocysteine + phosphatidyl-N,N-dimethylethanolamine (1-16:1, 2-16:1)  (cytoplasm)
   Genes: OPI3 [YJR073C]

110. phosphatidyl-N,N-dimethylethanolamine methyltransferase (1-16:1, 2-16:1), ER membrane
   S-adenosyl-L-methionine + phosphatidyl-N,N-dimethylethanolamine (1-16:1, 2-16:1) -> H+ + S-adenosyl-L-homocysteine + phosphatidylcholine (1-16:1, 2-16:1)  (cytoplasm)
   Genes: OPI3 [YJR073C]

111. ethanolaminephosphotransferase (1-18:0, 2-16:1), ER membrane
   diglyceride (1-18:0, 2-16:1) + CDP-ethanolamine -> H+ + CMP + phosphatidylethanolamine (1-18:0, 2-16:1)  (cytoplasm)
   Genes: EPT1 [YHR123W]

112. PE methyltransferase (1-18:0, 2-16:1), ER membrane
   S-adenosyl-L-methionine + phosphatidylethanolamine (1-18:0, 2-16:1) -> H+ + S-adenosyl-L-homocysteine + phosphatidyl-N-methylethanolamine (1-18:0, 2-16:1)  (cytoplasm)
   Genes: CHO2 [YGR157W] or OPI3 [YJR073C]

113. phosphatidyl-N-methylethanolamine methyltransferase (1-18:0, 2-16:1), ER membrane
   S-adenosyl-L-methionine + phosphatidyl-N-methylethanolamine (1-18:0, 2-16:1) -> H+ + S-adenosyl-L-homocysteine + phosphatidyl-N,N-dimethylethanolamine (1-18:0, 2-16:1)  (cytoplasm)
   Genes: OPI3 [YJR073C]

114. phosphatidyl-N,N-dimethylethanolamine methyltransferase (1-18:0, 2-16:1), ER membrane
   S-adenosyl-L-methionine + phosphatidyl-N,N-dimethylethanolamine (1-18:0, 2-16:1) -> H+ + S-adenosyl-L-homocysteine + phosphatidylcholine (1-18:0, 2-16:1)  (cytoplasm)
   Genes: OPI3 [YJR073C]

115. ethanolaminephosphotransferase (1-18:1, 2-16:1), ER membrane
   diglyceride (1-18:1, 2-16:1) + CDP-ethanolamine -> H+ + CMP + phosphatidylethanolamine (1-18:1, 2-16:1)  (cytoplasm)
   Genes: EPT1 [YHR123W]

116. PE methyltransferase (1-18:1, 2-16:1), ER membrane
   S-adenosyl-L-methionine + phosphatidylethanolamine (1-18:1, 2-16:1) -> H+ + S-adenosyl-L-homocysteine + phosphatidyl-N-methylethanolamine (1-18:1, 2-16:1)  (cytoplasm)
   Genes: CHO2 [YGR157W] or OPI3 [YJR073C]

117. ethanolaminephosphotransferase (1-16:0, 2-18:1), ER membrane
   diglyceride (1-16:0, 2-18:1) + CDP-ethanolamine -> H+ + CMP + phosphatidylethanolamine (1-16:0, 2-18:1)  (cytoplasm)
   Genes: EPT1 [YHR123W]

118. PE methyltransferase (1-16:0, 2-18:1), ER membrane
   S-adenosyl-L-methionine + phosphatidylethanolamine (1-16:0, 2-18:1) -> H+ + S-adenosyl-L-homocysteine + phosphatidyl-N-methylethanolamine (1-16:0, 2-18:1)  (cytoplasm)
   Genes: CHO2 [YGR157W] or OPI3 [YJR073C]

119. phosphatidyl-N-methylethanolamine methyltransferase (1-16:0, 2-18:1), ER membrane
   S-adenosyl-L-methionine + phosphatidyl-N-methylethanolamine (1-16:0, 2-18:1) -> H+ + S-adenosyl-L-homocysteine + phosphatidyl-N,N-dimethylethanolamine (1-16:0, 2-18:1)  (cytoplasm)
   Genes: OPI3 [YJR073C]

120. phosphatidyl-N,N-dimethylethanolamine methyltransferase (1-16:0, 2-18:1), ER membrane
   S-adenosyl-L-methionine + phosphatidyl-N,N-dimethylethanolamine (1-16:0, 2-18:1) -> H+ + S-adenosyl-L-homocysteine + phosphatidylcholine (1-16:0, 2-18:1)  (cytoplasm)
   Genes: OPI3 [YJR073C]

121. ethanolaminephosphotransferase (1-16:1, 2-18:1), ER membrane
   diglyceride (1-16:1, 2-18:1) + CDP-ethanolamine -> H+ + CMP + phosphatidylethanolamine (1-16:1, 2-18:1)  (cytoplasm)
   Genes: EPT1 [YHR123W]

122. PE methyltransferase (1-16:1, 2-18:1), ER membrane
   S-adenosyl-L-methionine + phosphatidylethanolamine (1-16:1, 2-18:1) -> H+ + S-adenosyl-L-homocysteine + phosphatidyl-N-methylethanolamine (1-16:1, 2-18:1)  (cytoplasm)
   Genes: CHO2 [YGR157W] or OPI3 [YJR073C]

123. ethanolaminephosphotransferase (1-18:0, 2-18:1), ER membrane
   diglyceride (1-18:0, 2-18:1) + CDP-ethanolamine -> H+ + CMP + phosphatidylethanolamine (1-18:0, 2-18:1)  (cytoplasm)
   Genes: EPT1 [YHR123W]

124. PE methyltransferase (1-18:0, 2-18:1), ER membrane
   S-adenosyl-L-methionine + phosphatidylethanolamine (1-18:0, 2-18:1) -> H+ + S-adenosyl-L-homocysteine + phosphatidyl-N-methylethanolamine (1-18:0, 2-18:1)  (cytoplasm)
   Genes: CHO2 [YGR157W] or OPI3 [YJR073C]

125. ethanolaminephosphotransferase (1-18:1, 2-18:1), ER membrane
   diglyceride (1-18:1, 2-18:1) + CDP-ethanolamine -> H+ + CMP + phosphatidylethanolamine (1-18:1, 2-18:1)  (cytoplasm)
   Genes: EPT1 [YHR123W]

126. PE methyltransferase (1-18:1, 2-18:1), ER membrane
   S-adenosyl-L-methionine + phosphatidylethanolamine (1-18:1, 2-18:1) -> H+ + S-adenosyl-L-homocysteine + phosphatidyl-N-methylethanolamine (1-18:1, 2-18:1)  (cytoplasm)
   Genes: CHO2 [YGR157W] or OPI3 [YJR073C]

127. cholinephosphotransferase (1-16:0, 2-16:1), ER membrane
   diglyceride (1-16:0, 2-16:1) + CDP-choline -> H+ + CMP + phosphatidylcholine (1-16:0, 2-16:1)  (cytoplasm)
   Genes: EPT1 [YHR123W] or CPT1 [YNL130C]

128. cholinephosphotransferase (1-16:1, 2-16:1), ER membrane
   diglyceride (1-16:1, 2-16:1) + CDP-choline -> H+ + CMP + phosphatidylcholine (1-16:1, 2-16:1)  (cytoplasm)
   Genes: EPT1 [YHR123W] or CPT1 [YNL130C]

129. cholinephosphotransferase (1-18:0, 2-16:1), ER membrane
   diglyceride (1-18:0, 2-16:1) + CDP-choline -> H+ + CMP + phosphatidylcholine (1-18:0, 2-16:1)  (cytoplasm)
   Genes: EPT1 [YHR123W] or CPT1 [YNL130C]

130. cholinephosphotransferase (1-18:1, 2-16:1), ER membrane
   diglyceride (1-18:1, 2-16:1) + CDP-choline -> H+ + CMP + phosphatidylcholine (1-18:1, 2-16:1)  (cytoplasm)
   Genes: EPT1 [YHR123W] or CPT1 [YNL130C]

131. cholinephosphotransferase (1-16:0, 2-18:1), ER membrane
   diglyceride (1-16:0, 2-18:1) + CDP-choline -> H+ + CMP + phosphatidylcholine (1-16:0, 2-18:1)  (cytoplasm)
   Genes: EPT1 [YHR123W] or CPT1 [YNL130C]

132. cholinephosphotransferase (1-16:1, 2-18:1), ER membrane
   diglyceride (1-16:1, 2-18:1) + CDP-choline -> H+ + CMP + phosphatidylcholine (1-16:1, 2-18:1)  (cytoplasm)
   Genes: EPT1 [YHR123W] or CPT1 [YNL130C]

133. cholinephosphotransferase (1-18:0, 2-18:1), ER membrane
   diglyceride (1-18:0, 2-18:1) + CDP-choline -> H+ + CMP + phosphatidylcholine (1-18:0, 2-18:1)  (cytoplasm)
   Genes: EPT1 [YHR123W] or CPT1 [YNL130C]

134. cholinephosphotransferase (1-18:1, 2-18:1), ER membrane
   diglyceride (1-18:1, 2-18:1) + CDP-choline -> H+ + CMP + phosphatidylcholine (1-18:1, 2-18:1)  (cytoplasm)
   Genes: EPT1 [YHR123W] or CPT1 [YNL130C]

135. PGP phosphatase (1-16:0, 2-16:1), mitochondrial membrane
   3-(3-sn-phosphatidyl)-sn-glycerol 1-phosphate (1-16:0, 2-16:1) + H2O -> 2 H+ + phosphatidylglycerol (1-16:0, 2-16:1) + phosphate  (cytoplasm)
   Genes: GEP4 [YHR100C]
   Note: model.S(1588,1234) curated (PR #222)

136. PG phospholipase C (1-16:0, 2-16:1), mitochondrial membrane
   H2O + phosphatidylglycerol (1-16:0, 2-16:1) -> 2 H+ + glycerol 3-phosphate + diglyceride (1-16:0, 2-16:1)  (cytoplasm)
   Genes: PGC1 [YPL206C]
   Note: model.S(1588,1772) curated (PR #222)

137. PGP phosphatase (1-18:0, 2-16:1), mitochondrial membrane
   3-(3-sn-phosphatidyl)-sn-glycerol 1-phosphate (1-18:0, 2-16:1) + H2O -> 2 H+ + phosphate + phosphatidylglycerol (1-18:0, 2-16:1)  (cytoplasm)
   Genes: GEP4 [YHR100C]
   Note: model.S(1588,1236) curated (PR #222)

138. PG phospholipase C (1-18:0, 2-16:1), mitochondrial membrane
   H2O + phosphatidylglycerol (1-18:0, 2-16:1) -> 2 H+ + glycerol 3-phosphate + diglyceride (1-18:0, 2-16:1)  (cytoplasm)
   Genes: PGC1 [YPL206C]
   Note: model.S(1588,1774) curated (PR #222)

139. PGP phosphatase (1-18:1, 2-16:1), mitochondrial membrane
   3-(3-sn-phosphatidyl)-sn-glycerol 1-phosphate (1-18:1, 2-16:1) + H2O -> 2 H+ + phosphate + phosphatidylglycerol (1-18:1, 2-16:1)  (cytoplasm)
   Genes: GEP4 [YHR100C]
   Note: model.S(1588,1237) curated (PR #222)

140. PG phospholipase C (1-18:1, 2-16:1), mitochondrial membrane
   H2O + phosphatidylglycerol (1-18:1, 2-16:1) -> 2 H+ + glycerol 3-phosphate + diglyceride (1-18:1, 2-16:1)  (cytoplasm)
   Genes: PGC1 [YPL206C]
   Note: model.S(1588,1775) curated (PR #222)

141. PGP phosphatase (1-16:0, 2-18:1), mitochondrial membrane
   3-(3-sn-phosphatidyl)-sn-glycerol 1-phosphate (1-16:0, 2-18:1) + H2O -> 2 H+ + phosphate + phosphatidylglycerol (1-16:0, 2-18:1)  (cytoplasm)
   Genes: GEP4 [YHR100C]
   Note: model.S(1588,1238) curated (PR #222)

142. PG phospholipase C (1-16:0, 2-18:1), mitochondrial membrane
   H2O + phosphatidylglycerol (1-16:0, 2-18:1) -> 2 H+ + glycerol 3-phosphate + diglyceride (1-16:0, 2-18:1)  (cytoplasm)
   Genes: PGC1 [YPL206C]
   Note: model.S(1588,1776) curated (PR #222)

143. PGP phosphatase (1-16:1, 2-18:1), mitochondrial membrane
   3-(3-sn-phosphatidyl)-sn-glycerol 1-phosphate (1-16:1, 2-18:1) + H2O -> 2 H+ + phosphate + phosphatidylglycerol (1-16:1, 2-18:1)  (cytoplasm)
   Genes: GEP4 [YHR100C]
   Note: model.S(1588,1239) curated (PR #222)

144. PG phospholipase C (1-16:1, 2-18:1), mitochondrial membrane
   H2O + phosphatidylglycerol (1-16:1, 2-18:1) -> 2 H+ + glycerol 3-phosphate + diglyceride (1-16:1, 2-18:1)  (cytoplasm)
   Genes: PGC1 [YPL206C]
   Note: model.S(1588,1777) curated (PR #222)

145. lysoPC acyltransferase (1-18:0, 2-16:1), mitochondrial membrane
   1-acylglycerophosphocholine (18:0) + palmitoleoyl-CoA(4-) -> phosphatidylcholine (1-18:0, 2-16:1) + CoA  (cytoplasm)

146. lysoPC acyltransferase (1-18:0, 2-18:1), mitochondrial membrane
   1-acylglycerophosphocholine (18:0) + oleoyl-CoA -> phosphatidylcholine (1-18:0, 2-18:1) + CoA  (cytoplasm)

147. PE phospholipase B (1-16:0, 2-16:1), cell envelope
   H2O + phosphatidylethanolamine (1-16:0, 2-16:1) -> H+ + palmitoleate + 1-acylglycerophosphoethanolamine (16:0)  (cytoplasm)
   Genes: PLB2 [YMR006C] or PLB1 [YMR008C]

148. LPE phospholipase B (16:0), cell envelope
   H2O + 1-acylglycerophosphoethanolamine (16:0) -> H+ + palmitate + sn-glycero-3-phosphoethanolamine  (cytoplasm)
   Genes: PLB2 [YMR006C] or PLB1 [YMR008C]

149. PE phospholipase B (1-16:1, 2-16:1), cell envelope
   H2O + phosphatidylethanolamine (1-16:1, 2-16:1) -> H+ + palmitoleate + 1-acylglycerophosphoethanolamine (16:1)  (cytoplasm)
   Genes: PLB2 [YMR006C] or PLB1 [YMR008C]

150. LPE phospholipase B (16:1), cell envelope
   H2O + 1-acylglycerophosphoethanolamine (16:1) -> H+ + palmitoleate + sn-glycero-3-phosphoethanolamine  (cytoplasm)
   Genes: PLB2 [YMR006C] or PLB1 [YMR008C]

151. PE phospholipase B (1-18:0, 2-16:1), cell envelope
   H2O + phosphatidylethanolamine (1-18:0, 2-16:1) -> H+ + palmitoleate + 1-acylglycerophosphoethanolamine (18:0)  (cytoplasm)
   Genes: PLB2 [YMR006C] or PLB1 [YMR008C]

152. LPE phospholipase B (18:0), cell envelope
   H2O + 1-acylglycerophosphoethanolamine (18:0) -> H+ + stearate + sn-glycero-3-phosphoethanolamine  (cytoplasm)
   Genes: PLB2 [YMR006C] or PLB1 [YMR008C]

153. PE phospholipase B (1-18:1, 2-16:1), cell envelope
   H2O + phosphatidylethanolamine (1-18:1, 2-16:1) -> H+ + palmitoleate + 1-acylglycerophosphoethanolamine (18:1)  (cytoplasm)
   Genes: PLB2 [YMR006C] or PLB1 [YMR008C]

154. LPE phospholipase B (18:1), cell envelope
   H2O + 1-acylglycerophosphoethanolamine (18:1) -> H+ + oleate + sn-glycero-3-phosphoethanolamine  (cytoplasm)
   Genes: PLB2 [YMR006C] or PLB1 [YMR008C]

155. PE phospholipase B (1-16:0, 2-18:1), cell envelope
   H2O + phosphatidylethanolamine (1-16:0, 2-18:1) -> H+ + oleate + 1-acylglycerophosphoethanolamine (16:0)  (cytoplasm)
   Genes: PLB2 [YMR006C] or PLB1 [YMR008C]

156. PE phospholipase B (1-16:1, 2-18:1), cell envelope
   H2O + phosphatidylethanolamine (1-16:1, 2-18:1) -> H+ + oleate + 1-acylglycerophosphoethanolamine (16:1)  (cytoplasm)
   Genes: PLB2 [YMR006C] or PLB1 [YMR008C]

157. PE phospholipase B (1-18:0, 2-18:1), cell envelope
   H2O + phosphatidylethanolamine (1-18:0, 2-18:1) -> H+ + oleate + 1-acylglycerophosphoethanolamine (18:0)  (cytoplasm)
   Genes: PLB2 [YMR006C] or PLB1 [YMR008C]

158. PE phospholipase B (1-18:1, 2-18:1), cell envelope
   H2O + phosphatidylethanolamine (1-18:1, 2-18:1) -> H+ + oleate + 1-acylglycerophosphoethanolamine (18:1)  (cytoplasm)
   Genes: PLB2 [YMR006C] or PLB1 [YMR008C]

159. PS phospholipase B (1-16:0, 2-16:1), cell envelope
   H2O + phosphatidyl-L-serine (1-16:0, 2-16:1) -> H+ + palmitoleate + 1-acylglycerophosphoserine (16:0)  (cytoplasm)
   Genes: PLB2 [YMR006C] or PLB3 [YOL011W]

160. LPS phospholipase B (16:0), cell envelope
   H2O + 1-acylglycerophosphoserine (16:0) -> H+ + palmitate + sn-glycero-3-phosphoserine  (cytoplasm)
   Genes: PLB2 [YMR006C] or PLB3 [YOL011W]

161. PS phospholipase B (1-16:1, 2-16:1), cell envelope
   H2O + phosphatidyl-L-serine (1-16:1, 2-16:1) -> H+ + palmitoleate + 1-acylglycerophosphoserine (16:1)  (cytoplasm)
   Genes: PLB2 [YMR006C] or PLB3 [YOL011W]

162. LPS phospholipase B (16:1), cell envelope
   H2O + 1-acylglycerophosphoserine (16:1) -> H+ + palmitoleate + sn-glycero-3-phosphoserine  (cytoplasm)
   Genes: PLB2 [YMR006C] or PLB3 [YOL011W]

163. PS phospholipase B (1-18:0, 2-16:1), cell envelope
   H2O + phosphatidyl-L-serine (1-18:0, 2-16:1) -> H+ + palmitoleate + 1-acylglycerophosphoserine (18:0)  (cytoplasm)
   Genes: PLB2 [YMR006C] or PLB3 [YOL011W]

164. LPS phospholipase B (18:0), cell envelope
   H2O + 1-acylglycerophosphoserine (18:0) -> H+ + stearate + sn-glycero-3-phosphoserine  (cytoplasm)
   Genes: PLB2 [YMR006C] or PLB3 [YOL011W]

165. PS phospholipase B (1-18:1, 2-16:1), cell envelope
   H2O + phosphatidyl-L-serine (1-18:1, 2-16:1) -> H+ + palmitoleate + 1-acylglycerophosphoserine (18:1)  (cytoplasm)
   Genes: PLB2 [YMR006C] or PLB3 [YOL011W]

166. LPS phospholipase B (18:1), cell envelope
   H2O + 1-acylglycerophosphoserine (18:1) -> H+ + oleate + sn-glycero-3-phosphoserine  (cytoplasm)
   Genes: PLB2 [YMR006C] or PLB3 [YOL011W]

167. PS phospholipase B (1-16:0, 2-18:1), cell envelope
   H2O + phosphatidyl-L-serine (1-16:0, 2-18:1) -> H+ + oleate + 1-acylglycerophosphoserine (16:0)  (cytoplasm)
   Genes: PLB2 [YMR006C] or PLB3 [YOL011W]

168. PS phospholipase B (1-16:1, 2-18:1), cell envelope
   H2O + phosphatidyl-L-serine (1-16:1, 2-18:1) -> H+ + oleate + 1-acylglycerophosphoserine (16:1)  (cytoplasm)
   Genes: PLB2 [YMR006C] or PLB3 [YOL011W]

169. PS phospholipase B (1-18:0, 2-18:1), cell envelope
   H2O + phosphatidyl-L-serine (1-18:0, 2-18:1) -> H+ + oleate + 1-acylglycerophosphoserine (18:0)  (cytoplasm)
   Genes: PLB2 [YMR006C] or PLB3 [YOL011W]

170. PS phospholipase B (1-18:1, 2-18:1), cell envelope
   H2O + phosphatidyl-L-serine (1-18:1, 2-18:1) -> H+ + oleate + 1-acylglycerophosphoserine (18:1)  (cytoplasm)
   Genes: PLB2 [YMR006C] or PLB3 [YOL011W]

171. PC phospholipase D (1-16:0, 2-16:1), cell envelope
   H+ + phosphatidylcholine (1-16:0, 2-16:1) + H2O -> choline + phosphatidate (1-16:0, 2-16:1)  (cytoplasm)
   Genes: SPO14 [YKR031C]
   Note: model.S(600,1778) curated (PR #222)

172. PC phospholipase D (1-16:1, 2-16:1), cell envelope
   H+ + H2O + phosphatidylcholine (1-16:1, 2-16:1) -> choline + phosphatidate (1-16:1, 2-16:1)  (cytoplasm)
   Genes: SPO14 [YKR031C]
   Note: model.S(600,1779) curated (PR #222)

173. PC phospholipase D (1-18:0, 2-16:1), cell envelope
   H+ + H2O + phosphatidylcholine (1-18:0, 2-16:1) -> choline + phosphatidate (1-18:0, 2-16:1)  (cytoplasm)
   Genes: SPO14 [YKR031C]
   Note: model.S(600,1780) curated (PR #222)

174. PC phospholipase D (1-18:1, 2-16:1), cell envelope
   H+ + H2O + phosphatidylcholine (1-18:1, 2-16:1) -> choline + phosphatidate (1-18:1, 2-16:1)  (cytoplasm)
   Genes: SPO14 [YKR031C]
   Note: model.S(600,1781) curated (PR #222)

175. PC phospholipase D (1-16:0, 2-18:1), cell envelope
   H+ + H2O + phosphatidylcholine (1-16:0, 2-18:1) -> choline + phosphatidate (1-16:0, 2-18:1)  (cytoplasm)
   Genes: SPO14 [YKR031C]
   Note: model.S(600,1782) curated (PR #222)

176. PC phospholipase D (1-16:1, 2-18:1), cell envelope
   H+ + H2O + phosphatidylcholine (1-16:1, 2-18:1) -> choline + phosphatidate (1-16:1, 2-18:1)  (cytoplasm)
   Genes: SPO14 [YKR031C]
   Note: model.S(600,1783) curated (PR #222)

177. PC phospholipase D (1-18:0, 2-18:1), cell envelope
   H+ + H2O + phosphatidylcholine (1-18:0, 2-18:1) -> choline + phosphatidate (1-18:0, 2-18:1)  (cytoplasm)
   Genes: SPO14 [YKR031C]
   Note: model.S(600,1784) curated (PR #222)

178. PC phospholipase D (1-18:1, 2-18:1), cell envelope
   H+ + H2O + phosphatidylcholine (1-18:1, 2-18:1) -> choline + phosphatidate (1-18:1, 2-18:1)  (cytoplasm)
   Genes: SPO14 [YKR031C]
   Note: model.S(600,1785) curated (PR #222)